One subsystem of KBase model GCF_001693385.1, a genome-scale metabolic model of Bradyrhizobium icense: 3 reactions and 2 genes.
The model file names no subsystems; reactions are grouped by the subsystem or pathway that their identifiers have in BiGG, VMH, KEGG or MetaCyc, so a group may be only a fragment of its pathway.

1. Geranylgeranyl-diphosphate:geranylgeranyl-diphosphate geranylgeranyltransferase, EC 2.5.1.32, 2.5.1.99
   2 Geranylgeranyl diphosphate => PPi + H+ + Prephytoene diphosphate  (cytosol)
   Genes: LMTR13_RS28340 and LMTR13_RS19490

2. prephytoene diphosphate:geranylgeranyl-diphosphate geranylgeranyltransferase, EC 2.5.1.32
   Prephytoene diphosphate => PPi + H+ + 15-cis-Phytoene  (cytosol)
   Genes: LMTR13_RS28340 and LMTR13_RS19490

3. prephytoene diphosphate:geranylgeranyl-diphosphate geranylgeranyltransferase, EC 2.5.1.32
   Prephytoene diphosphate => PPi + H+ + Phytoene  (cytosol)
   Genes: LMTR13_RS28340 and LMTR13_RS19490

Genes: LMTR13_RS28340, LMTR13_RS19490

Subsystem: Carotenoid biosynthesis